Methane metabolism - Brucella sp. 09RB8471
KEGG pathway brj00680
Organism: Brucella sp. 09RB8471 (Prokaryotes > Bacteria > Alphaproteobacteria > Brucella)
Projected from a reference pathway through KEGG orthologs, so not all of it need apply to this organism.
Class: Metabolism > Energy metabolism

## Serine biosynthesis, glycerate-3P => serine (module M00020, complete in this genome)
(1) 3-Phospho-D-glycerate => 3-Phosphonooxypyruvate. 3-Phospho-D-glycerate + NAD+ <=> 3-Phosphonooxypyruvate + NADH + H+ (R01513, EC 1.1.1.95). Catalysed by D-3-phosphoglycerate dehydrogenase / 2-oxoglutarate reductase: BKD03_03020, BKD03_13385.
(2) 3-Phosphonooxypyruvate => O-Phospho-L-serine. O-Phospho-L-serine + 2-Oxoglutarate <=> 3-Phosphonooxypyruvate + L-Glutamate (R04173, EC 2.6.1.52). Catalysed by phosphoserine aminotransferase: BKD03_13380.
(3) O-Phospho-L-serine => L-Serine. O-Phospho-L-serine + H2O <=> L-Serine + Orthophosphate (R00582, EC 3.1.3.3). Catalysed by phosphoserine phosphatase: BKD03_14985.

## Further reactions
* Glycine => L-Serine. 5,10-Methylenetetrahydrofolate + Glycine + H2O <=> Tetrahydrofolate + L-Serine (R00945, EC 2.1.2.1). Catalysed by glycine hydroxymethyltransferase: glyA (BKD03_07110).
* D-Glycerate => 2-Phospho-D-glycerate. D-Glycerate + ATP <=> 2-Phospho-D-glycerate + ADP (R08572, EC 2.7.1.165). Catalysed by glycerate 2-kinase: BKD03_09015.
* 2-Phospho-D-glycerate <=> Phosphoenolpyruvate. 2-Phospho-D-glycerate <=> Phosphoenolpyruvate + H2O (R00658, EC 4.2.1.11). Catalysed by enolase 1/2/3: BKD03_16435.
* Oxaloacetate => (S)-Malate. (S)-Malate + NAD+ <=> Oxaloacetate + NADH + H+ (R00342, EC 1.1.1.37). Catalysed by malate dehydrogenase: BKD03_12210.
* Acetate <=> Acetyl phosphate. ATP + Acetate <=> ADP + Acetyl phosphate (R00315, EC 2.7.2.1). Catalysed by acetate kinase: BKD03_02710.
* Acetate <=> Acetyl-CoA. ATP + Acetate + CoA <=> AMP + Diphosphate + Acetyl-CoA (R00235, EC 6.2.1.1). Catalysed by acetyl-CoA synthetase: BKD03_03005, BKD03_12795.
* (2R)-3-Sulfolactate => 3-Sulfopyruvate. (2R)-3-Sulfolactate + NAD+ <=> 3-Sulfopyruvate + NADH + H+ (R07136, EC 1.1.1.37). Catalysed by malate dehydrogenase: BKD03_12210.
* Glycerone phosphate <=> D-Fructose 1,6-bisphosphate. D-Fructose 1,6-bisphosphate <=> Glycerone phosphate + D-Glyceraldehyde 3-phosphate (R01068, EC 4.1.2.13). Catalysed by fructose-bisphosphate aldolase, class II: BKD03_02215.
* D-Fructose 1,6-bisphosphate => D-Fructose 6-phosphate. D-Fructose 1,6-bisphosphate + H2O <=> D-Fructose 6-phosphate + Orthophosphate (R00762, EC 3.1.3.11). Catalysed by fructose-1,6-bisphosphatase II / sedoheptulose-1,7-bisphosphatase: BKD03_15775.
* L-Serine => 5,10-Methylenetetrahydromethanopterin. L-Serine + 5,6,7,8-Tetrahydromethanopterin <=> 5,10-Methylenetetrahydromethanopterin + Glycine + H2O (R09099, EC 2.1.2.1). Catalysed by glycine hydroxymethyltransferase: glyA.
* 2-Phospho-D-glycerate <=> 3-Phospho-D-glycerate (R01518, EC 5.4.2.11). Catalysed by 2,3-bisphosphoglycerate-dependent phosphoglycerate mutase: BKD03_00060, BKD03_05865.
* S-(Hydroxymethyl)glutathione => S-Formylglutathione. S-(Hydroxymethyl)glutathione + NAD+ <=> S-Formylglutathione + NADH + H+ (R06983, EC 1.1.1.284). Catalysed by S-(hydroxymethyl)glutathione dehydrogenase / alcohol dehydrogenase: BKD03_10195.
* S-Formylglutathione => Formate. S-Formylglutathione + H2O <=> Formate + Glutathione (R00527, EC 3.1.2.12). Catalysed by S-formylglutathione hydrolase: BKD03_10210.

## Modules complete in this genome
* Serine biosynthesis, glycerate-3P => serine (M00020)
